Murein Biosynthesis in an organism or community that the file does not name
Subsystem of P3_G1 (Mvgnu/glyclact), a genome-scale metabolic model of an organism or community that the file does not name. It holds 15 reactions and 20 genes.
The model file names no subsystems; reactions are grouped by the subsystem or pathway that their identifiers have in BiGG, VMH, KEGG or MetaCyc, so a group may be only a fragment of its pathway.

reaction | equation | compartment | EC | gene rule | PMID
MPTG: Murein polymerizing transglycosylase | 2 Undecaprenyl-diphospho-N-acetylmuramoyl-(N-acetylglucosamine)-L-ala-D-glu-meso-2,6-diaminopimeloyl-D-ala-D-ala [cytosol] -> 2 H+ [cytosol] + Two linked disacharide pentapeptide murein units (uncrosslinked, middle of chain) [periplasm] + 2 Undecaprenyl diphosphate [cytosol] | several | - | GNFGEFAM_01941 or GNFGEFAM_02041 or GNFGEFAM_02373 or GNFGEFAM_03334 or GNFGEFAM_03453 or (GNFGEFAM_00895 and GNFGEFAM_01941) or (GNFGEFAM_00895 and GNFGEFAM_03334) or (GNFGEFAM_00895 and GNFGEFAM_03453) or (GNFGEFAM_00512 and GNFGEFAM_00895 and GNFGEFAM_01886) or (GNFGEFAM_00895 and GNFGEFAM_01886 and GNFGEFAM_01941) or (GNFGEFAM_00895 and GNFGEFAM_01886 and GNFGEFAM_03334) or (GNFGEFAM_00895 and GNFGEFAM_01886 and GNFGEFAM_03453) | -
MCTP1App: Murein crosslinking transpeptidase 1A:(A2pm->D-ala) (periplasm) | Two linked disacharide pentapeptide murein units (uncrosslinked, middle of chain) -> D-Alanine + Two disacharide linked murein units, pentapeptide crosslinked tetrapeptide (A2pm->D-ala) (middle of chain) | periplasm | - | GNFGEFAM_01881 or GNFGEFAM_01941 or GNFGEFAM_02041 or GNFGEFAM_02374 or GNFGEFAM_02575 or GNFGEFAM_03334 or (GNFGEFAM_01881 and GNFGEFAM_01941 and GNFGEFAM_02374) or (GNFGEFAM_01881 and GNFGEFAM_02374 and GNFGEFAM_03334) | -
MDDCP1pp: Murein D,D-carboxypeptidase (murein5px4p) (periplasm) | H2O + Two disacharide linked murein units, pentapeptide crosslinked tetrapeptide (A2pm->D-ala) (middle of chain) -> D-Alanine + Two disacharide linked murein units, tetrapeptide corsslinked tetrapeptide (A2pm->D-ala) (middle of chain) | periplasm | 3.4.16.4 | GNFGEFAM_00485 or GNFGEFAM_00699 or GNFGEFAM_02083 or GNFGEFAM_02371 or GNFGEFAM_04002 | -
MLDCP1App: Murein L,D-carboxypeptidase (murein5px4p) (periplasm) | H2O + Two disacharide linked murein units, pentapeptide crosslinked tetrapeptide (A2pm->D-ala) (middle of chain) -> D-Alanyl-D-alanine + Two disacharide linked murein units, tripeptide crosslinked tetrapeptide (A2pm->D-ala) (middle of chain) | periplasm | 3.4.17.13 | GNFGEFAM_00679 or GNFGEFAM_00785 or GNFGEFAM_00942 or GNFGEFAM_01087 | -
MCTP1Bpp: Murein crosslinking transpeptidase 1B:(A2pm->A2pm) (periplasm) | Two linked disacharide pentapeptide murein units (uncrosslinked, middle of chain) -> D-Alanyl-D-alanine + Two disacharide linked murein units, pentapeptide corsslinked tripeptide (A2pm->A2pm) (middle of chain) | periplasm | - | GNFGEFAM_00785 or GNFGEFAM_01087 or GNFGEFAM_01941 or GNFGEFAM_02041 or GNFGEFAM_03334 | -
MLDCP3App: Murein L,D-carboxypeptidase (murein5px3p) (periplasm) | H2O + Two disacharide linked murein units, pentapeptide corsslinked tripeptide (A2pm->A2pm) (middle of chain) -> D-Alanyl-D-alanine + Two disacharide linked murein units, tripeptide crosslinked tripeptide (A2pm->A2pm) (middle of chain) | periplasm | 3.4.17.13 | GNFGEFAM_00679 or GNFGEFAM_00785 or GNFGEFAM_00942 or GNFGEFAM_01087 | -
MDDCP3pp: Murein D,D-carboxypeptidase (murein5p5p) (periplasm) | H2O + Two linked disacharide pentapeptide murein units (uncrosslinked, middle of chain) -> D-Alanine + Two linked disacharide pentapeptide and tetrapeptide murein units (uncrosslinked, middle of chain) | periplasm | 3.4.16.4 | GNFGEFAM_00485 or GNFGEFAM_00699 or GNFGEFAM_02083 or GNFGEFAM_02371 or GNFGEFAM_04002 | -
MDDCP4pp: Murein D,D-carboxypeptidase (murein5p4p) (periplasm) | H2O + Two linked disacharide pentapeptide and tetrapeptide murein units (uncrosslinked, middle of chain) -> D-Alanine + Two linked disacharide tetrapeptide murein units (uncrosslinked, middle of chain) | periplasm | 3.4.16.4 | GNFGEFAM_00485 or GNFGEFAM_00699 or GNFGEFAM_02083 or GNFGEFAM_02371 or GNFGEFAM_04002 | -
MLDCP1Bpp: Murein L,D-carboxypeptidase (murein4p4p) (periplasm) | H2O + Two linked disacharide tetrapeptide murein units (uncrosslinked, middle of chain) -> D-Alanine + Two linked disacharide tetrapeptide and tripeptide murein units (uncrosslinked, middle of chain) | periplasm | 3.4.17.13 | GNFGEFAM_00679 or GNFGEFAM_00785 or GNFGEFAM_00942 or GNFGEFAM_01087 | -
MLDCP2Bpp: Murein L,D-carboxypeptidase (murein4p3p) (periplasm) | H2O + Two linked disacharide tetrapeptide and tripeptide murein units (uncrosslinked, middle of chain) -> D-Alanine + Two linked disacharide tripeptide murein units (uncrosslinked, middle of chain) | periplasm | 3.4.17.13 | GNFGEFAM_00679 or GNFGEFAM_00785 or GNFGEFAM_00942 or GNFGEFAM_01087 | -
MLDCP2App: Murein L,D-carboxypeptidase (murein5p5p) (periplasm) | H2O + Two linked disacharide pentapeptide murein units (uncrosslinked, middle of chain) -> D-Alanyl-D-alanine + Two linked disacharide pentapeptide and tripeptide murein units (uncrosslinked, middle of chain) | periplasm | 3.4.17.13 | GNFGEFAM_00679 or GNFGEFAM_00785 or GNFGEFAM_00942 or GNFGEFAM_01087 | -
MDDCP5pp: Murein D,D-carboxypeptidase (murein5p3p) (periplasm) | H2O + Two linked disacharide pentapeptide and tripeptide murein units (uncrosslinked, middle of chain) -> D-Alanine + Two linked disacharide tetrapeptide and tripeptide murein units (uncrosslinked, middle of chain) | periplasm | 3.4.16.4 | GNFGEFAM_00485 or GNFGEFAM_00699 or GNFGEFAM_02083 or GNFGEFAM_02371 or GNFGEFAM_04002 | -
MPTG2: Murein polymerizing transglycosylase 2 (three linked units) | Two linked disacharide pentapeptide murein units (uncrosslinked, middle of chain) [periplasm] + Undecaprenyl-diphospho-N-acetylmuramoyl-(N-acetylglucosamine)-L-ala-D-glu-meso-2,6-diaminopimeloyl-D-ala-D-ala [cytosol] -> H+ [cytosol] + Three linked disacharide pentapeptide murein units (uncrosslinked, middle of chain) [periplasm] + Undecaprenyl diphosphate [cytosol] | several | - | GNFGEFAM_01941 or GNFGEFAM_02041 or GNFGEFAM_02373 or GNFGEFAM_03334 or GNFGEFAM_03453 or (GNFGEFAM_00895 and GNFGEFAM_01941) or (GNFGEFAM_00895 and GNFGEFAM_03334) or (GNFGEFAM_00895 and GNFGEFAM_03453) or (GNFGEFAM_00512 and GNFGEFAM_00895 and GNFGEFAM_01886) or (GNFGEFAM_00895 and GNFGEFAM_01886 and GNFGEFAM_01941) or (GNFGEFAM_00895 and GNFGEFAM_01886 and GNFGEFAM_03334) or (GNFGEFAM_00895 and GNFGEFAM_01886 and GNFGEFAM_03453) | -
MCTP2App: Murein crosslinking transpeptidase 1A:(A2pm->D-ala) (periplasm) | Three linked disacharide pentapeptide murein units (uncrosslinked, middle of chain) -> 2 D-Alanine + Three disacharide linked murein units (pentapeptide crosslinked tetrapeptide (A2pm->D-ala) tetrapeptide corsslinked tetrapeptide (A2pm->D-ala)) (middle of chain) | periplasm | - | GNFGEFAM_01881 or GNFGEFAM_01941 or GNFGEFAM_02041 or GNFGEFAM_02374 or GNFGEFAM_02575 or GNFGEFAM_03334 or (GNFGEFAM_01881 and GNFGEFAM_01941 and GNFGEFAM_02374) or (GNFGEFAM_01881 and GNFGEFAM_02374 and GNFGEFAM_03334) | -
MDDCP2pp: Murein D,D-carboxypeptidase (murein5px4px4p) (periplasm) | H2O + Three disacharide linked murein units (pentapeptide crosslinked tetrapeptide (A2pm->D-ala) tetrapeptide corsslinked tetrapeptide (A2pm->D-ala)) (middle of chain) -> D-Alanine + Three disacharide linked murein units (tetrapeptide crosslinked tetrapeptide (A2pm->D-ala) & tetrapeptide corsslinked tetrapeptide (A2pm->D-ala)) (middle of chain) | periplasm | 3.4.16.4 | GNFGEFAM_00485 or GNFGEFAM_00699 or GNFGEFAM_02083 or GNFGEFAM_02371 or GNFGEFAM_04002 | -

Genes: GNFGEFAM_01881, GNFGEFAM_01941, GNFGEFAM_02041, GNFGEFAM_02374, GNFGEFAM_02575, GNFGEFAM_03334, GNFGEFAM_00785, GNFGEFAM_01087, GNFGEFAM_00485, GNFGEFAM_00699, GNFGEFAM_02083, GNFGEFAM_02371, GNFGEFAM_04002, GNFGEFAM_00679, GNFGEFAM_00942, GNFGEFAM_02373, GNFGEFAM_03453, GNFGEFAM_00895, GNFGEFAM_00512, GNFGEFAM_01886